Homologous recombination - Buchnera aphidicola BCc
KEGG pathway bcc03440
Organism: Buchnera aphidicola BCc (Prokaryotes > Bacteria > Enterobacteria > Buchnera)
Derived from the reference map by orthology, which does not show that the pathway is active here.
Class: Genetic Information Processing > Replication and repair

Genes
ssb (BCc_357): single-strand DNA-binding protein [K03111]
recB (BCc_282): exodeoxyribonuclease V, b chain [K03582; EC 3.1.11.5]
recC (BCc_281): exodeoxyribonuclease V, g chain [K03583; EC 3.1.11.5]
recD (BCc_283): exodeoxyribonuclease V, a chain [K03581; EC 3.1.11.5]
dnaE (BCc_148): DNA polymerase III, a subunit [K02337; EC 2.7.7.7]
dnaN (BCc_003): DNA polymerase III, b subunit [K02338; EC 2.7.7.7]
dnaX (BCc_300): DNA polymerase III, g and t subunits [K02343; EC 2.7.7.7]
holA (BCc_275): DNA polymerase III, d subunit [K02340; EC 2.7.7.7]
holB (BCc_219): DNA polymerase III, d' subunit [K02341; EC 2.7.7.7]
dnaQ (BCc_156): DNA polymerase III, e subunit [K02342; EC 2.7.7.7]
